Gut microbiome atlas model msp_1244: Galactose metabolism
Organism: Collinsella aerofaciens (metagenomic species pangenome msp_1244)
17 reactions.
The model file names no subsystems; reactions are grouped by the subsystem or pathway that their identifiers have in BiGG, VMH, KEGG or MetaCyc, so a group may be only a fragment of its pathway.

- UDP-glucose <=> UDP-galactose in the cytosol. UDPglucose 4-epimerase (EC 5.1.3.2), no gene assigned.
- H2O + Sucrose => D-Glucose + D-Fructose in the cytosol. alpha-D-Glucoside glucohydrolase (EC 3.2.1.20, 3.2.1.26, 3.2.1.48), no gene assigned.
- H2O + Melitose => D-Fructose + Melibiose in the cytosol. Raffinose fructohydrolase (EC 3.2.1.26), no gene assigned.
- H2O + Stachyose => D-Fructose + Manninotriose in the cytosol. Stachyose fructohydrolase (EC 3.2.1.26), no gene assigned.
- H+ + LACT + Protein N-pros-phosphohistidine => Lactose-6-phosphate + Protein histidine in the cytosol. Protein-N(pai)-phosphohistidine:sugar N(pai)-phosphotransferase (EC 2.7.1.69), no gene assigned.
- H2O + Lactose-6-phosphate => beta-D-Glucose + 6-Phospho-D-galactose in the cytosol. Lactose 6-phosphate 6-phosphogalactohydrolase (EC 3.2.1.85), no gene assigned.
- 6-Phospho-D-galactose <=> D-Tagatose 6-phosphate in the cytosol. D-Galactose 6-phosphate ketol-isomerase (EC 5.3.1.26), no gene assigned.
- ATP + D-Tagatose 6-phosphate => ADP + D-Tagatose 1,6-biphosphate in the cytosol. ATP:D-tagatose-6-phosphate 1-phosphotransferase (EC 2.7.1.11, 2.7.1.144, 2.7.1.145, 2.7.1.56), no gene assigned.
- D-Tagatose 1,6-biphosphate <=> Glycerone-phosphate + Glyceraldehyde3-phosphate in the cytosol. D-Tagatose 1,6-bisphosphate triosephosphate lyase (EC 4.1.2.40), no gene assigned.
- ITP + D-Tagatose 6-phosphate <=> IDP + D-Tagatose 1,6-biphosphate in the cytosol. ITP:D-Tagatose 6-phosphate 1-phosphotransferase (EC 2.7.1.11), no gene assigned.
- CTP + D-Tagatose 6-phosphate => CDP + D-Tagatose 1,6-biphosphate in the cytosol. CTP:D-Tagatose 6-phosphate 1-phosphotransferase (EC 2.7.1.11), no gene assigned.
- UTP + D-Tagatose 6-phosphate => UDP + D-Tagatose 1,6-biphosphate in the cytosol. UTP:D-Tagatose 6-phosphate 1-phosphotransferase (EC 2.7.1.11), no gene assigned.
- NADH + H+ + Galactose <=> NAD + Dulcose in the cytosol. D-Galactose:NAD+ 1-oxidoreductase (EC 1.1.1.21), no gene assigned.
- H+ + Dulcose + Protein N-pros-phosphohistidine => Galactitol 1-phosphate + Protein histidine in the cytosol. Protein-N(pai)-phosphohistidine:sugar N(pai)-phosphotransferase (EC 2.7.1.69), no gene assigned.
- NADPH + H+ + Galactose <=> NADP + Dulcose in the cytosol. D-Galactose:NADP+ 1-oxidoreductase (EC 1.1.1.21), no gene assigned.
- H+ + N-Acetyl-D-chondrosamine + Protein N-pros-phosphohistidine => N-Acetyl-D-galactosamine 6-phosphate + Protein histidine in the cytosol. Protein-N(pai)-phosphohistidine:N-Acetyl-D-galactosamine (EC 2.7.1.69), no gene assigned.
- H+ + D-Chondrosamine + Protein N-pros-phosphohistidine => D-Galactosamine 6-phosphate + Protein histidine in the cytosol. Protein-N(pai)-phosphohistidine:D-Galactosamine (EC 2.7.1.69), no gene assigned.